One subsystem of KBase model GCF_000013625.1, a genome-scale metabolic model of Janthinobacterium sp. Marseille: 5 reactions and 5 genes.
The model file names no subsystems; reactions are grouped by the subsystem or pathway that their identifiers have in BiGG, VMH, KEGG or MetaCyc, so a group may be only a fragment of its pathway.

1. ATP:4-amino-5-hydroxymethyl-2-methylpyrimidine 5-phosphotransferase, EC 2.7.1.49
   ATP + Toxopyrimidine <=> ADP + H+ + 4-Amino-5-phosphomethyl-2-methylpyrimidine  (cytosol)
   Genes: MMA_RS06330 and MMA_RS15335

2. ATP:4-amino-2-methyl-5-phosphomethylpyrimidine phosphotransferase, EC 2.7.4.7
   ATP + H+ + 4-Amino-5-phosphomethyl-2-methylpyrimidine <=> ADP + 4-Amino-2-methyl-5-diphosphomethylpyrimidine  (cytosol)
   Genes: MMA_RS15335 and MMA_RS06330

3. 2-methyl-4-amino-5-hydroxymethylpyrimidine-diphosphate:4-methyl-5-(2-phosphoethyl)-thiazole 2-methyl-4-aminopyridine-5-methenyltransferase, EC 2.5.1.3
   4-Methyl-5--2-phosphoethyl-thiazole + 4-Amino-2-methyl-5-diphosphomethylpyrimidine <=> PPi + Thiamine phosphate  (cytosol)
   Genes: MMA_RS01665

4. ATP:thiamin-phosphate phosphotransferase, EC 2.7.4.16
   ATP + H+ + Thiamine phosphate <=> ADP + TPP  (cytosol)
   Genes: MMA_RS03175

5. 1-Deoxy-D-xylulose-5-phosphate pyruvate-lyase (carboxylating), EC 2.2.1.7
   Pyruvate + H+ + Glyceraldehyde3-phosphate => CO2 + 1-deoxy-D-xylulose5-phosphate  (cytosol)
   Genes: MMA_RS01730

Genes: MMA_RS01665, MMA_RS06330, MMA_RS15335, MMA_RS01730, MMA_RS03175

Subsystem: Thiamine metabolism